Amino sugar and nucleotide sugar metabolism in Lactobacillus acidophilus
Subsystem of Lactobacillus acidophilus CIRM-BIA 442 (Tjmoutinho/Lactobacillus), a genome-scale metabolic model of Lactobacillus acidophilus. It holds 12 reactions and 11 genes.
The model file names no subsystems; reactions are grouped by the subsystem or pathway that their identifiers have in BiGG, VMH, KEGG or MetaCyc, so a group may be only a fragment of its pathway.

1. CDP-3,6-dideoxy-D-glucose 2-epimerase, EC 5.1.3.10
   CDPparatose <=> CDPtyvelose  (cytosol)
   Genes: 1226677_._3_._peg_._1664 or 1226677_._3_._peg_._611

2. N-Acetyl-D-glucosamine-6-phosphate amidohydrolase, EC 3.5.1.25
   H2O + N-Acetyl-D-glucosamine 6-phosphate <=> Acetate + D-Glucosamine phosphate  (cytosol)
   Genes: 1226677_._3_._peg_._164

3. D-glucosamine-6-phosphate aminohydrolase (ketol isomerizing), EC 3.5.99.6
   H2O + D-Glucosamine phosphate => NH3 + D-fructose-6-phosphate  (cytosol)
   Genes: 1226677_._3_._peg_._1876

4. D-Glucosamine 1-phosphate 1,6-phosphomutase, EC 5.4.2.10
   D-Glucosamine1-phosphate <=> D-Glucosamine phosphate  (cytosol)
   Genes: 1226677_._3_._peg_._703

5. UDP-N-acetylmuramate:NADP+ oxidoreductase, EC 1.1.1.158, 1.3.1.98
   NADP + UDP-MurNAc <=> NADPH + H+ + UDP-N-acetylglucosamine enolpyruvate  (cytosol)
   Genes: 1226677_._3_._peg_._696

6. Phosphoenolpyruvate:UDP-N-acetyl-D-glucosamine 1-carboxyvinyl-transferase, EC 2.5.1.7
   UDP-N-acetylglucosamine + Phosphoenolpyruvate <=> Phosphate + UDP-N-acetylglucosamine enolpyruvate  (cytosol)
   Genes: 1226677_._3_._peg_._247

7. Acetyl-CoA:D-glucosamine-1-phosphate N-acetyltransferase, EC 2.3.1.157
   Acetyl-CoA + D-Glucosamine1-phosphate => CoA + H+ + N-Acetyl-D-glucosamine1-phosphate  (cytosol)
   Genes: 1226677_._3_._peg_._232 and 1226677_._3_._peg_._232

8. UTP:N-acetyl-alpha-D-glucosamine-1-phosphate uridylyltransferase, EC 2.7.7.23
   UTP + N-Acetyl-D-glucosamine1-phosphate <=> PPi + UDP-N-acetylglucosamine  (cytosol)
   Genes: (1226677_._3_._peg_._232 and 1226677_._3_._peg_._232) or 1226677_._3_._peg_._670

9. UDP-N-acetyl-D-glucosamine 2-epimerase, EC 3.2.1.183, 5.1.3.14
   H2O + UDP-N-acetylglucosamine => UDP + N-Acetyl-D-mannosamine  (cytosol)
   Genes: 1226677_._3_._peg_._1664 or 1226677_._3_._peg_._611

10. UDP-N-acetyl-D-glucosamine 4-epimerase, EC 5.1.3.2, 5.1.3.7
   UDP-N-acetylglucosamine <=> UDP-N-acetyl-D-galactosamine  (cytosol)
   Genes: 1226677_._3_._peg_._1415

11. UDP-N-acetyl-D-glucosamine 2-epimerase, EC 5.1.3.14
   UDP-N-acetylglucosamine <=> UDP-N-acetyl-D-mannosamine  (cytosol)
   Genes: 1226677_._3_._peg_._1664 or 1226677_._3_._peg_._611

12. ATP:D-galacturonate 1-phosphotransferase, EC 2.7.1.44
   ATP + D-Galacturonate <=> ADP + H+ + D-Galacturonate 1-phosphate  (cytosol)
   Genes: 1226677_._3_._peg_._569

Genes: 1226677_._3_._peg_._1664, 1226677_._3_._peg_._611, 1226677_._3_._peg_._1415, 1226677_._3_._peg_._164, 1226677_._3_._peg_._1876, 1226677_._3_._peg_._696, 1226677_._3_._peg_._247, 1226677_._3_._peg_._232, 1226677_._3_._peg_._569, 1226677_._3_._peg_._703, 1226677_._3_._peg_._670